# O-Antigen nucleotide sugar biosynthesis - Rickettsia prowazekii NMRC Madrid E
KEGG pathway rpn00541
Organism: Rickettsia prowazekii NMRC Madrid E (Prokaryotes > Bacteria > Alphaproteobacteria > Rickettsia)
The steps and any description are KEGG's general ones. This genome's genes are matched to them by orthology.
Class: Metabolism > Glycan biosynthesis and metabolism

## Reactions
* UDP-glucose => UDP-glucuronate. UDP-glucose + H2O + 2 NAD+ <=> UDP-glucuronate + 2 NADH + 2 H+ (R00286, EC 1.1.1.22). Catalysed by UDPglucose 6-dehydrogenase: H374_2670.
* dTDP-4-dehydro-beta-L-rhamnose => dTDP-L-rhamnose. dTDP-L-rhamnose + NADP+ <=> dTDP-4-dehydro-beta-L-rhamnose + NADPH + H+ (R02777, EC 1.1.1.133). Catalysed by dTDP-4-dehydrorhamnose reductase: H374_7430.
* UDP-2-acetamido-2,6-dideoxy-beta-L-talose <=> UDP-N-acetyl-beta-L-fucosamine (R10676, EC 5.1.3.28). Catalysed by UDP-N-acetyl-L-fucosamine synthase: H374_7410.
* UDP-N-acetyl-alpha-D-glucosamine <=> UDP-N-acetyl-D-mannosamine (R00420, EC 5.1.3.14). Catalysed by UDP-N-acetylglucosamine 2-epimerase (non-hydrolysing): H374_7410.

## Other genes on the map
* H374_7420: UDP-N-acetylglucosamine 2-epimerase [K17716; EC 5.1.3.2]
* H374_5590: Phosphomannomutase [K01840; EC 5.4.2.8]
